Glycine, serine and threonine metabolism in Gardnerella vaginalis
Subsystem of 2702.446 (emmamglass/bacterialvaginosis_interactions), a genome-scale metabolic model of Gardnerella vaginalis. It holds 12 reactions and 13 genes.
The model file names no subsystems; reactions are grouped by the subsystem or pathway that their identifiers have in BiGG, VMH, KEGG or MetaCyc, so a group may be only a fragment of its pathway.
The model names genes by KEGG entries, such as gva:HMPREF0424_1231. These are probably homologs, not this organism's own genes.

1. Homoserine Dehydrogenase, EC 1.1.1.3
   NAD + L-Homoserine <=> NADH + L-Aspartate4-semialdehyde + H+  (cytosol)
   Genes: gva:HMPREF0424_1231

2. Homoserine Dehydrogenase, EC 1.1.1.3
   NADP + L-Homoserine <=> NADPH + H+ + L-Aspartate4-semialdehyde  (cytosol)
   Genes: gva:HMPREF0424_1231

3. Aspartate-Semialdehyde Dehydrogenase, EC 1.2.1.11
   4-Phospho-L-aspartate + NADPH + H+ <=> NADP + Phosphate + L-Aspartate4-semialdehyde  (cytosol)
   Genes: kci:CKCE_0405 or gva:HMPREF0424_0130

4. L-2,4-diaminobutyrate:2-oxoglutarate 4-aminotransferase, EC 2.6.1.-, 2.6.1.76
   L-Glutamate + L-Aspartate4-semialdehyde <=> L-2,4-Diaminobutyrate + 2-Oxoglutarate  (cytosol)
   Genes: bps:BPSS1635

5. ATP:L-homoserine O-phosphotransferase, EC 2.7.1.39
   ATP + L-Homoserine => O-Phospho-L-homoserine + ADP + H+  (cytosol)
   Genes: gva:HMPREF0424_1230

6. O-Phospho-L-homoserine phospho-lyase (adding water), EC 4.2.3.1, 4.2.99.2
   H2O + O-Phospho-L-homoserine => L-Threonine + Phosphate  (cytosol)
   Genes: gva:HMPREF0424_1019

7. Aspartate Kinase, EC 2.7.2.4
   ATP + L-Aspartate <=> ADP + 4-Phospho-L-aspartate  (cytosol)
   Genes: gvg:HMPREF0421_20042 or blo:BL0493

8. Creatine amidinohydrolase, EC 3.5.3.3
   Creatine + H2O => Urea + Sarcosine  (cytosol)
   Genes: bph:Bphy_6284

9. L-O-Phosphoserine phosphohydrolase, EC 3.1.3.3
   phosphoserine + H2O => Phosphate + L-Serine  (cytosol)
   Genes: gva:HMPREF0424_0898

10. L-Serine Ammonia-Lyase, EC 4.2.1.13, 4.3.1.17, 4.3.1.19
   L-Serine => NH3 + Pyruvate  (cytosol)
   Genes: gva:HMPREF0424_0569

11. Tryptophan Synthase, EC 4.2.1.20
   L-Serine + Indoleglycerol phosphate <=> H2O + L-Tryptophan + Glyceraldehyde3-phosphate  (cytosol)
   Genes: gva:HMPREF0424_1349

12. 5,10-Methylenetetrahydrofolate:glycine hydroxymethyltransferase, EC 2.1.2.1
   L-Serine + Tetrahydrofolate <=> H2O + Glycine + 5-10-Methylenetetrahydrofolate  (cytosol)
   Genes: emt:CPZ25_004365